Cardiolipin Biosynthesis CL(16:0/i-16:0/i-21:0/22:0) (SMP0208720)

Organism: Homo sapiens
Category: Metabolite Pathway / Metabolic

Description:
Cardiolipin (CL) is an important component of the inner mitochondrial membrane where it constitutes about 20% of the total lipid composition. It is essential for the optimal function of numerous enzymes that are involved in mitochondrial energy metabolism (Wikipedia). Cardiolipin biosynthesis occurs mainly in the mitochondria, but there also exists an alternative synthesis route for CDP-diacylglycerol that takes place in the endoplasmic reticulum. This second route may supplement this pathway. All membrane-localized enzymes are coloured dark green in the image. First, dihydroxyacetone phosphate (or glycerone phosphate) from glycolysis is used by the cytosolic enzyme glycerol-3-phosphate dehydrogenase [NAD(+)] to synthesize sn-glycerol 3-phosphate. Second, the mitochondrial outer membrane enzyme glycerol-3-phosphate acyltransferase esterifies an acyl-group to the sn-1 position of sn-glycerol 3-phosphate to form 1-acyl-sn-glycerol 3-phosphate (lysophosphatidic acid or LPA). Third, the enzyme 1-acyl-sn-glycerol-3-phosphate acyltransferase converts LPA into phosphatidic acid (PA or 1,2-diacyl-sn-glycerol 3-phosphate) by esterifying an acyl-group to the sn-2 position of the glycerol backbone. PA is then transferred to the inner mitochondrial membrane to continue cardiolipin synthesis. Fourth, magnesium-dependent phosphatidate cytidylyltransferase catalyzes the conversion of PA into CDP-diacylglycerol. Fifth, CDP-diacylglycerol--glycerol-3-phosphate 3-phosphatidyltransferase synthesizes phosphatidylglycerophosphate (PGP). Sixth, phosphatidylglycerophosphatase and protein-tyrosine phosphatase dephosphorylates PGP to form phosphatidylglycerol (PG). Last, cardiolipin synthase catalyzes the synthesis of cardiolipin by transferring a phosphatidyl group from a second CDP-diacylglycerol to PG. It requires a divalent metal cation cofactor.

References:
PMID 16678169, PMID 21173190, PMID 22409430, PMID 16460752, PMID 24549054, PMID 7772607, PMID 14702039, PMID 17974005